adenine and adenosine salvage V in an organism or community that the file does not name
Subsystem of filtered-Reactions.tbl (DriesClose/Validation-PaRMMoSaHN), a genome-scale metabolic model of an organism or community that the file does not name. It holds 13 reactions and 3 genes.

1. Adenosine aminohydrolase, EC 3.5.4.4
   H2O + H+ + Adenosine -> NH3 + Inosine  (cytosol)
   Genes: EABAIN_01655

2. inosine:phosphate alpha-D-ribosyltransferase, EC 2.4.2.1
   Phosphate + Inosine <-> Ribose 1-phosphate + HYXN  (cytosol)
   Genes: EABAIN_05330

3. Deoxyinosine:orthophosphate ribosyltransferase, EC 2.4.2.2, 2.4.2.4
   Phosphate + Deoxyinosine <-> HYXN + deoxyribose-1-phosphate  (cytosol)
   Genes: EABAIN_05330 or EABAIN_07435

4. Deoxyguanosine:orthophosphate ribosyltransferase, EC 2.4.2.2, 2.4.2.4
   Phosphate + Deoxyguanosine <-> Guanine + deoxyribose-1-phosphate  (cytosol)
   Genes: EABAIN_05330 or EABAIN_07435

5. guanosine:phosphate alpha-D-ribosyltransferase, EC 2.4.2.1
   Phosphate + Guanosine <-> Ribose 1-phosphate + Guanine  (cytosol)
   Genes: EABAIN_05330

6. Adenosine:phosphate alpha-D-ribosyltransferase, EC 2.4.2.1
   Phosphate + Adenosine <-> Adenine + Ribose 1-phosphate  (cytosol)
   Genes: EABAIN_05330

7. Deoxyadenosine:orthophosphate ribosyltransferase, EC 2.4.2.1
   Phosphate + Deoxyadenosine <-> Adenine + deoxyribose-1-phosphate  (cytosol)
   Genes: EABAIN_05330

8. deoxyuridine:orthophosphate 2-deoxy-D-ribosyltransferase, EC 2.4.2.2, 2.4.2.4
   Phosphate + Deoxyuridine <-> Uracil + deoxyribose-1-phosphate  (cytosol)
   Genes: EABAIN_05330 or EABAIN_07435

9. purine-nucleoside:phosphate ribosyltransferase, EC 2.4.2.1
   Phosphate + Nebularine <-> Ribose 1-phosphate + Purine  (cytosol)
   Genes: EABAIN_05330

10. N-Ribosylnicotinamide:orthophosphate ribosyltransferase, EC 2.4.2.1
   Phosphate + N-Ribosylnicotinamide -> H+ + Ribose 1-phosphate + Nicotinamide  (cytosol)
   Genes: EABAIN_05330

11. Nicotinate D-ribonucleoside:orthophosphate ribosyltransferase, EC 2.4.2.1
   Phosphate + Nicotinate D-ribonucleoside -> H+ + Ribose 1-phosphate + Niacin  (cytosol)
   Genes: EABAIN_05330

12. Xanthosine:orthophosphate ribosyltransferase, EC 2.4.2.1
   Phosphate + Xanthosine -> Ribose 1-phosphate + XAN  (cytosol)
   Genes: EABAIN_05330

13. Deoxyadenosine aminohydrolase, EC 3.5.4.4
   H2O + H+ + Deoxyadenosine -> NH3 + Deoxyinosine  (cytosol)
   Genes: EABAIN_01655